AGORA2 Escherichia coli O111 H8 str CVM9634: Plant polysaccharide degradation
Organism: Escherichia coli O111 H8 str CVM9634
3 reactions and 1 gene.

reaction | equation | compartment | EC | gene rule | PMID
GALS3: a-galactosidase (melibiose) | H2O + Melibiose → D-Galactose + D-glucose | cytosol | 3.2.1.22 | BC62_RS12860 | -
STYSGH: a-galactosidase (stachyose) | H2O + Stachyose ⇌ D-Galactose + Raffinose | cytosol | 3.2.1.22 | BC62_RS12860 | -
RAFGH: Raffinose galactohydrolase | H2O + Raffinose → D-Galactose + Sucrose | cytosol | 3.2.1.22 | BC62_RS12860 | -